Pathway: Biosynthesis of secondary metabolites - Veillonella rodentium (part 1 of 2)
KEGG pathway vrm01110
Organism: Veillonella rodentium (Prokaryotes > Bacteria > other Bacillota > Veillonella)
Genes are placed on KEGG's reference pathway by orthology. The organism may not use every step.
Class: Pathway map

[Valine/isoleucine biosynthesis, pyruvate => valine / 2-oxobutanoate => isoleucine (module M00019, complete in this genome)]
1. Pyruvate <=> (S)-2-Acetolactate. (S)-2-Acetolactate + CO2 <=> 2 Pyruvate (R00226, EC 2.2.1.6). Catalysed by acetolactate synthase I/II/III large subunit: ilvB_1 (44547418_01396), ilvB_2 (44547418_01516); acetolactate synthase I/III small subunit: ilvH_1 (44547418_01395), ilvH_2 (44547418_01515).
2. (S)-2-Acetolactate <=> 3-Hydroxy-3-methyl-2-oxobutanoic acid (R05071, EC 1.1.1.86). Catalysed by ketol-acid reductoisomerase: ilvC (44547418_01513).
3. 3-Hydroxy-3-methyl-2-oxobutanoic acid <=> (R)-2,3-Dihydroxy-3-methylbutanoate. (R)-2,3-Dihydroxy-3-methylbutanoate + NADP+ <=> 3-Hydroxy-3-methyl-2-oxobutanoic acid + NADPH + H+ (R04440, EC 1.1.1.86). Catalysed by ketol-acid reductoisomerase: ilvC.
  Alternative to steps 2-3: (S)-2-Acetolactate => (R)-2,3-Dihydroxy-3-methylbutanoate. (R)-2,3-Dihydroxy-3-methylbutanoate + NADP+ <=> (S)-2-Acetolactate + NADPH + H+ (R04439, EC 1.1.1.86). Catalysed by ketol-acid reductoisomerase: ilvC.
4. (R)-2,3-Dihydroxy-3-methylbutanoate <=> 3-Methyl-2-oxobutanoic acid. (R)-2,3-Dihydroxy-3-methylbutanoate <=> 3-Methyl-2-oxobutanoic acid + H2O (R04441, EC 4.2.1.9). Catalysed by dihydroxy-acid dehydratase: ilvD (44547418_01518).
5. 3-Methyl-2-oxobutanoic acid <=> L-Valine. L-Valine + 2-Oxoglutarate <=> 3-Methyl-2-oxobutanoic acid + L-Glutamate (R01214, EC 2.6.1.42). Catalysed by branched-chain amino acid aminotransferase: ilvE (44547418_00754).
6. New starting compound: 2-Oxobutanoate <=> (S)-2-Aceto-2-hydroxybutanoate. Pyruvate + 2-Oxobutanoate <=> (S)-2-Aceto-2-hydroxybutanoate + CO2 (R08648, EC 2.2.1.6). Catalysed by acetolactate synthase I/II/III large subunit: ilvB_1, ilvB_2; acetolactate synthase I/III small subunit: ilvH_1, ilvH_2.
7. (S)-2-Aceto-2-hydroxybutanoate <=> (R)-3-Hydroxy-3-methyl-2-oxopentanoate (R05069, EC 1.1.1.86). Catalysed by ketol-acid reductoisomerase: ilvC.
8. (R)-3-Hydroxy-3-methyl-2-oxopentanoate <=> (R)-2,3-Dihydroxy-3-methylpentanoate. (R)-2,3-Dihydroxy-3-methylpentanoate + NADP+ <=> (R)-3-Hydroxy-3-methyl-2-oxopentanoate + NADPH + H+ (R05068, EC 1.1.1.86). Catalysed by ketol-acid reductoisomerase: ilvC.
9. (R)-2,3-Dihydroxy-3-methylpentanoate <=> (S)-3-Methyl-2-oxopentanoic acid. (R)-2,3-Dihydroxy-3-methylpentanoate <=> (S)-3-Methyl-2-oxopentanoic acid + H2O (R05070, EC 4.2.1.9). Catalysed by dihydroxy-acid dehydratase: ilvD.
10. (S)-3-Methyl-2-oxopentanoic acid <=> L-Isoleucine. L-Isoleucine + 2-Oxoglutarate <=> (S)-3-Methyl-2-oxopentanoic acid + L-Glutamate (R02199, EC 2.6.1.42). Catalysed by branched-chain amino acid aminotransferase: ilvE.

[Histidine biosynthesis, PRPP => histidine (module M00026, complete in this genome)]
1. 5-Phospho-alpha-D-ribose 1-diphosphate <=> 1-(5-Phospho-D-ribosyl)-ATP. 1-(5-Phospho-D-ribosyl)-ATP + Diphosphate <=> ATP + 5-Phospho-alpha-D-ribose 1-diphosphate (R01071, EC 2.4.2.17). Catalysed by ATP phosphoribosyltransferase: hisG (44547418_00134).
2. 1-(5-Phospho-D-ribosyl)-ATP <=> Phosphoribosyl-AMP. 1-(5-Phospho-D-ribosyl)-ATP + H2O <=> Phosphoribosyl-AMP + Diphosphate (R04035, EC 3.6.1.31). Catalysed by phosphoribosyl-ATP pyrophosphohydrolase: hisE (44547418_00140).
3. Phosphoribosyl-AMP <=> 5-(5-Phospho-D-ribosylaminoformimino)-1-(5-phosphoribosyl)-imidazole-4-carboxamide. Phosphoribosyl-AMP + H2O <=> 5-(5-Phospho-D-ribosylaminoformimino)-1-(5-phosphoribosyl)-imidazole-4-carboxamide (R04037, EC 3.5.4.19). Catalysed by phosphoribosyl-AMP cyclohydrolase: 44547418_00139.
4. 5-(5-Phospho-D-ribosylaminoformimino)-1-(5-phosphoribosyl)-imidazole-4-carboxamide <=> N-(5'-Phospho-D-1'-ribulosylformimino)-5-amino-1-(5''-phospho-D-ribosyl)-4-imidazolecarboxamide (R04640, EC 5.3.1.16). Catalysed by phosphoribosylformimino-5-aminoimidazole carboxamide ribotide isomerase: hisA (44547418_00137).
5. N-(5'-Phospho-D-1'-ribulosylformimino)-5-amino-1-(5''-phospho-D-ribosyl)-4-imidazolecarboxamide <=> D-erythro-1-(Imidazol-4-yl)glycerol 3-phosphate. N-(5'-Phospho-D-1'-ribulosylformimino)-5-amino-1-(5''-phospho-D-ribosyl)-4-imidazolecarboxamide + L-Glutamine <=> D-erythro-1-(Imidazol-4-yl)glycerol 3-phosphate + 1-(5'-Phosphoribosyl)-5-amino-4-imidazolecarboxamide + L-Glutamate (R04558, EC 4.3.2.10). Catalysed by imidazole glycerol-phosphate synthase subunit HisF: hisF (44547418_00138); imidazole glycerol-phosphate synthase subunit HisH: hisH1 (44547418_00142).
6. D-erythro-1-(Imidazol-4-yl)glycerol 3-phosphate <=> 3-(Imidazol-4-yl)-2-oxopropyl phosphate. D-erythro-1-(Imidazol-4-yl)glycerol 3-phosphate <=> 3-(Imidazol-4-yl)-2-oxopropyl phosphate + H2O (R03457, EC 4.2.1.19). Catalysed by imidazoleglycerol-phosphate dehydratase: hisB (44547418_00136).
7. 3-(Imidazol-4-yl)-2-oxopropyl phosphate <=> L-Histidinol phosphate. L-Histidinol phosphate + 2-Oxoglutarate <=> 3-(Imidazol-4-yl)-2-oxopropyl phosphate + L-Glutamate (R03243, EC 2.6.1.9). Catalysed by histidinol-phosphate aminotransferase: hisC (44547418_00141).
8. L-Histidinol phosphate <=> L-Histidinol. L-Histidinol phosphate + H2O <=> L-Histidinol + Orthophosphate (R03013, EC 3.1.3.15). Catalysed by histidinol-phosphatase (PHP family): hisK (44547418_00133).
9. L-Histidinol <=> L-Histidinal. L-Histidinol + NAD+ <=> L-Histidinal + NADH + H+ (R03012, EC 1.1.1.23). Catalysed by histidinol dehydrogenase: hisD (44547418_00135).
10. L-Histidinal <=> L-Histidine. L-Histidinal + H2O + NAD+ <=> L-Histidine + NADH + H+ (R01163, EC 1.1.1.23). Catalysed by histidinol dehydrogenase: hisD.

[Riboflavin biosynthesis, plants and bacteria, GTP => riboflavin/FMN/FAD (module M00125, complete in this genome)]
1. GTP <=> 2,5-Diamino-6-(5-phospho-D-ribosylamino)pyrimidin-4(3H)-one. GTP + 4 H2O <=> Formate + 2,5-Diamino-6-(5-phospho-D-ribosylamino)pyrimidin-4(3H)-one + 2 Orthophosphate (R00425, EC 3.5.4.25). Catalysed by 3,4-dihydroxy 2-butanone 4-phosphate synthase / GTP cyclohydrolase II: ribBA (44547418_00968).
2. 2,5-Diamino-6-(5-phospho-D-ribosylamino)pyrimidin-4(3H)-one <=> 5-Amino-6-(5'-phosphoribosylamino)uracil. 2,5-Diamino-6-(5-phospho-D-ribosylamino)pyrimidin-4(3H)-one + H2O <=> 5-Amino-6-(5'-phosphoribosylamino)uracil + Ammonia (R03459, EC 3.5.4.26). Catalysed by diaminohydroxyphosphoribosylaminopyrimidine deaminase / 5-amino-6-(5-phosphoribosylamino)uracil reductase: ribD_1 (44547418_00970).
3. 5-Amino-6-(5'-phosphoribosylamino)uracil <=> 5-Amino-6-(5'-phospho-D-ribitylamino)uracil. 5-Amino-6-(5'-phospho-D-ribitylamino)uracil + NADP+ <=> 5-Amino-6-(5'-phosphoribosylamino)uracil + NADPH + H+ (R03458, EC 1.1.1.193). Catalysed by diaminohydroxyphosphoribosylaminopyrimidine deaminase / 5-amino-6-(5-phosphoribosylamino)uracil reductase: ribD_1.
4. 5-Amino-6-(5'-phospho-D-ribitylamino)uracil <=> 5-Amino-6-(1-D-ribitylamino)uracil. 5-Amino-6-(5'-phospho-D-ribitylamino)uracil + H2O <=> 5-Amino-6-(1-D-ribitylamino)uracil + Orthophosphate (R07280, EC 3.1.3.104). Catalysed by 5-amino-6-(5-phospho-D-ribitylamino)uracil phosphatase: 44547418_00578.
5. New starting compound: D-Ribulose 5-phosphate <=> L-3,4-Dihydroxybutan-2-one 4-phosphate. D-Ribulose 5-phosphate <=> L-3,4-Dihydroxybutan-2-one 4-phosphate + Formate (R07281, EC 4.1.99.12). Catalysed by 3,4-dihydroxy 2-butanone 4-phosphate synthase / GTP cyclohydrolase II: ribBA.
6. 5-Amino-6-(1-D-ribitylamino)uracil + L-3,4-Dihydroxybutan-2-one 4-phosphate <=> 6,7-Dimethyl-8-(D-ribityl)lumazine. 5-Amino-6-(1-D-ribitylamino)uracil + L-3,4-Dihydroxybutan-2-one 4-phosphate <=> 6,7-Dimethyl-8-(D-ribityl)lumazine + 2 H2O + Orthophosphate (R04457, EC 2.5.1.78). Catalysed by 6,7-dimethyl-8-ribityllumazine synthase: ribH (44547418_00967).
7. 6,7-Dimethyl-8-(D-ribityl)lumazine <=> Riboflavin. 2 6,7-Dimethyl-8-(D-ribityl)lumazine <=> Riboflavin + 5-Amino-6-(1-D-ribitylamino)uracil (R00066, EC 2.5.1.9). Catalysed by riboflavin synthase: ribE (44547418_00969).
8. Riboflavin <=> FMN. ATP + Riboflavin <=> ADP + FMN (R00549, EC 2.7.1.26). Catalysed by riboflavin kinase / FMN adenylyltransferase: ribF (44547418_00800).
9. FMN <=> FAD. ATP + FMN <=> Diphosphate + FAD (R00161, EC 2.7.7.2). Catalysed by riboflavin kinase / FMN adenylyltransferase: ribF.

[Menaquinone biosynthesis, chorismate (+ polyprenyl-PP) => menaquinol (module M00116, complete in this genome)]
1. Chorismate <=> Isochorismate (R01717, EC 5.4.4.2). Catalysed by menaquinone-specific isochorismate synthase: dhbC (44547418_00394).
2. Isochorismate <=> 2-Succinyl-5-enolpyruvyl-6-hydroxy-3-cyclohexene-1-carboxylate. Isochorismate + 2-Oxoglutarate <=> 2-Succinyl-5-enolpyruvyl-6-hydroxy-3-cyclohexene-1-carboxylate + CO2 (R08165, EC 2.2.1.9). Catalysed by 2-succinyl-5-enolpyruvyl-6-hydroxy-3-cyclohexene-1-carboxylate synthase: menD (44547418_00395).
3. 2-Succinyl-5-enolpyruvyl-6-hydroxy-3-cyclohexene-1-carboxylate <=> (1R,6R)-6-Hydroxy-2-succinylcyclohexa-2,4-diene-1-carboxylate. 2-Succinyl-5-enolpyruvyl-6-hydroxy-3-cyclohexene-1-carboxylate <=> (1R,6R)-6-Hydroxy-2-succinylcyclohexa-2,4-diene-1-carboxylate + Pyruvate (R08166, EC 4.2.99.20). Catalysed by 2-succinyl-6-hydroxy-2,4-cyclohexadiene-1-carboxylate synthase: menH (44547418_00396).
4. (1R,6R)-6-Hydroxy-2-succinylcyclohexa-2,4-diene-1-carboxylate <=> 2-Succinylbenzoate. 2-Succinylbenzoate + H2O <=> (1R,6R)-6-Hydroxy-2-succinylcyclohexa-2,4-diene-1-carboxylate (R04031, EC 4.2.1.113). Catalysed by o-succinylbenzoate synthase: menC (44547418_00399).
5. 2-Succinylbenzoate <=> 2-Succinylbenzoyl-CoA. ATP + 2-Succinylbenzoate + CoA <=> AMP + Diphosphate + 2-Succinylbenzoyl-CoA (R04030, EC 6.2.1.26). Catalysed by o-succinylbenzoate---CoA ligase: menE (44547418_00398).
6. 2-Succinylbenzoyl-CoA <=> 1,4-Dihydroxy-2-naphthoyl-CoA. 2-Succinylbenzoyl-CoA <=> 1,4-Dihydroxy-2-naphthoyl-CoA + H2O (R07263, EC 4.1.3.36). Catalysed by naphthoate synthase: menB (44547418_00397).
7. 1,4-Dihydroxy-2-naphthoyl-CoA <=> 1,4-Dihydroxy-2-naphthoate. 1,4-Dihydroxy-2-naphthoyl-CoA + H2O <=> 1,4-Dihydroxy-2-naphthoate + CoA (R07262, EC 3.1.2.28). Catalysed by 1,4-dihydroxy-2-naphthoyl-CoA hydrolase: 44547418_00400.
8. 1,4-Dihydroxy-2-naphthoate + all-trans-Polyprenyl diphosphate <=> Demethylmenaquinol. all-trans-Polyprenyl diphosphate + 1,4-Dihydroxy-2-naphthoate <=> Demethylmenaquinol + Diphosphate + CO2 (R10757, EC 2.5.1.74). Catalysed by 1,4-dihydroxy-2-naphthoate polyprenyltransferase: menA (44547418_00427).
9. Demethylmenaquinol <=> Menaquinol. Demethylmenaquinol + S-Adenosyl-L-methionine <=> Menaquinol + S-Adenosyl-L-homocysteine (R09736, EC 2.1.1.163). Catalysed by demethylmenaquinone methyltransferase / 2-methoxy-6-polyprenyl-1,4-benzoquinol methylase: ubiE (44547418_00487).

[Lysine biosynthesis, DAP aminotransferase pathway, aspartate => lysine (module M00527, complete in this genome)]
1. L-Aspartate <=> 4-Phospho-L-aspartate. ATP + L-Aspartate <=> ADP + 4-Phospho-L-aspartate (R00480, EC 2.7.2.4). Catalysed by aspartate kinase: lysC (44547418_01195).
2. 4-Phospho-L-aspartate <=> L-Aspartate 4-semialdehyde. L-Aspartate 4-semialdehyde + Orthophosphate + NADP+ <=> 4-Phospho-L-aspartate + NADPH + H+ (R02291, EC 1.2.1.11). Catalysed by aspartate-semialdehyde dehydrogenase: asd (44547418_00947).
3. L-Aspartate 4-semialdehyde <=> (2S,4S)-4-Hydroxy-2,3,4,5-tetrahydrodipicolinate. L-Aspartate 4-semialdehyde + Pyruvate <=> (2S,4S)-4-Hydroxy-2,3,4,5-tetrahydrodipicolinate + H2O (R10147, EC 4.3.3.7). Catalysed by 4-hydroxy-tetrahydrodipicolinate synthase: dapA (44547418_00948).
4. (2S,4S)-4-Hydroxy-2,3,4,5-tetrahydrodipicolinate <=> 2,3,4,5-Tetrahydrodipicolinate. 2,3,4,5-Tetrahydrodipicolinate + NAD+ + H2O <=> (2S,4S)-4-Hydroxy-2,3,4,5-tetrahydrodipicolinate + NADH + H+ (R04198, EC 1.17.1.8). Catalysed by 4-hydroxy-tetrahydrodipicolinate reductase: dapB (44547418_00946). Alternatively: 2,3,4,5-Tetrahydrodipicolinate + NADP+ + H2O <=> (2S,4S)-4-Hydroxy-2,3,4,5-tetrahydrodipicolinate + NADPH + H+ (R04199, EC 1.17.1.8). Catalysed by 4-hydroxy-tetrahydrodipicolinate reductase: dapB.
5. 2,3,4,5-Tetrahydrodipicolinate <=> LL-2,6-Diaminoheptanedioate. LL-2,6-Diaminoheptanedioate + 2-Oxoglutarate <=> 2,3,4,5-Tetrahydrodipicolinate + L-Glutamate + H2O (R07613, EC 2.6.1.83). Catalysed by LL-diaminopimelate aminotransferase: dapL (44547418_00352).
6. LL-2,6-Diaminoheptanedioate <=> meso-2,6-Diaminoheptanedioate (R02735, EC 5.1.1.7). Catalysed by diaminopimelate epimerase: dapF (44547418_01675).
7. meso-2,6-Diaminoheptanedioate <=> L-Lysine. meso-2,6-Diaminoheptanedioate <=> L-Lysine + CO2 (R00451, EC 4.1.1.20). Catalysed by diaminopimelate decarboxylase: lysA (44547418_01044).

[Tryptophan biosynthesis, chorismate => tryptophan (module M00023, complete in this genome)]
1. Chorismate <=> Anthranilate. Chorismate + Ammonia <=> Anthranilate + Pyruvate + H2O (R00985, EC 4.1.3.27). Catalysed by anthranilate synthase component I: trpE (44547418_00181); anthranilate synthase component II: trpG (44547418_00182). Alternatively: Chorismate + L-Glutamine <=> Anthranilate + Pyruvate + L-Glutamate (R00986, EC 4.1.3.27). Catalysed by anthranilate synthase component I: trpE; anthranilate synthase component II: trpG.
2. Anthranilate <=> N-(5-Phospho-D-ribosyl)anthranilate. N-(5-Phospho-D-ribosyl)anthranilate + Diphosphate <=> Anthranilate + 5-Phospho-alpha-D-ribose 1-diphosphate (R01073, EC 2.4.2.18). Catalysed by anthranilate phosphoribosyltransferase: trpD (44547418_00183).
3. N-(5-Phospho-D-ribosyl)anthranilate <=> 1-(2-Carboxyphenylamino)-1-deoxy-D-ribulose 5-phosphate (R03509, EC 5.3.1.24). Catalysed by indole-3-glycerol phosphate synthase / phosphoribosylanthranilate isomerase: trpC (44547418_00184).
4. 1-(2-Carboxyphenylamino)-1-deoxy-D-ribulose 5-phosphate <=> Indoleglycerol phosphate. 1-(2-Carboxyphenylamino)-1-deoxy-D-ribulose 5-phosphate <=> Indoleglycerol phosphate + CO2 + H2O (R03508, EC 4.1.1.48). Catalysed by indole-3-glycerol phosphate synthase / phosphoribosylanthranilate isomerase: trpC.
5. Indoleglycerol phosphate <=> L-Tryptophan. L-Serine + Indoleglycerol phosphate <=> L-Tryptophan + D-Glyceraldehyde 3-phosphate + H2O (R02722, EC 4.2.1.20). Catalysed by tryptophan synthase alpha chain: trpA (44547418_00186); tryptophan synthase beta chain: trpB (44547418_00185).

[Threonine biosynthesis, aspartate => homoserine => threonine (module M00018, complete in this genome)]
1. L-Aspartate <=> 4-Phospho-L-aspartate. Reaction R00480 (lysC), as in step 1 of module M00527.
2. 4-Phospho-L-aspartate <=> L-Aspartate 4-semialdehyde. Reaction R02291 (asd), as in step 2 of module M00527.
3. L-Aspartate 4-semialdehyde <=> L-Homoserine. L-Homoserine + NAD+ <=> L-Aspartate 4-semialdehyde + NADH + H+ (R01773, EC 1.1.1.3). Catalysed by homoserine dehydrogenase: hom (44547418_00916). Alternatively: L-Homoserine + NADP+ <=> L-Aspartate 4-semialdehyde + NADPH + H+ (R01775, EC 1.1.1.3). Catalysed by homoserine dehydrogenase: hom.
4. L-Homoserine <=> O-Phospho-L-homoserine. ATP + L-Homoserine <=> ADP + O-Phospho-L-homoserine (R01771, EC 2.7.1.39). Catalysed by homoserine kinase: thrB (44547418_00917).
5. O-Phospho-L-homoserine <=> L-Threonine. O-Phospho-L-homoserine + H2O <=> L-Threonine + Orthophosphate (R01466, EC 4.2.3.1). Catalysed by threonine synthase: thrC (44547418_01364).

[Leucine biosynthesis, 2-oxoisovalerate => 2-oxoisocaproate (module M00432, complete in this genome)]
1. 3-Methyl-2-oxobutanoic acid + Acetyl-CoA <=> alpha-Isopropylmalate. alpha-Isopropylmalate + CoA <=> Acetyl-CoA + 3-Methyl-2-oxobutanoic acid + H2O (R01213, EC 2.3.3.13). Catalysed by 2-isopropylmalate synthase: leuA (44547418_00113).
2. alpha-Isopropylmalate <=> (2R,3S)-3-Isopropylmalate. alpha-Isopropylmalate <=> 2-Isopropylmaleate + H2O (R03968, EC 4.2.1.33). Catalysed by 3-isopropylmalate/(R)-2-methylmalate dehydratase large subunit: dmdA (44547418_00114); 3-isopropylmalate/(R)-2-methylmalate dehydratase small subunit: DmdB (44547418_00115). Then: (2R,3S)-3-Isopropylmalate <=> 2-Isopropylmaleate + H2O (R04001, EC 4.2.1.33). Catalysed by 3-isopropylmalate/(R)-2-methylmalate dehydratase large subunit: dmdA; 3-isopropylmalate/(R)-2-methylmalate dehydratase small subunit: DmdB.
3. (2R,3S)-3-Isopropylmalate => 4-Methyl-2-oxopentanoate. (2R,3S)-3-Isopropylmalate + NAD+ <=> (2S)-2-Isopropyl-3-oxosuccinate + NADH + H+ (R04426, EC 1.1.1.85). Catalysed by 3-isopropylmalate dehydrogenase: leuB (44547418_00116). Then: 4-Methyl-2-oxopentanoate + CO2 <=> (2S)-2-Isopropyl-3-oxosuccinate (R01652). Non-enzymatic.

[Phenylalanine biosynthesis, chorismate => phenylpyruvate => phenylalanine (module M00024, complete in this genome)]
1. Chorismate <=> Prephenate (R01715, EC 5.4.99.5). Catalysed by chorismate mutase: 44547418_00915; chorismate mutase / prephenate dehydratase: pheA (44547418_01713).
2. Prephenate <=> Phenylpyruvate. Prephenate <=> Phenylpyruvate + H2O + CO2 (R01373, EC 4.2.1.51). Catalysed by chorismate mutase / prephenate dehydratase: pheA.
3. Phenylpyruvate <=> L-Phenylalanine. L-Phenylalanine + 2-Oxoglutarate <=> Phenylpyruvate + L-Glutamate (R00694, EC 2.6.1.1, 2.6.1.57, 2.6.1.9). Catalysed by aspartate aminotransferase: aspC_1 (44547418_00073); histidinol-phosphate aminotransferase: hisC; aromatic-amino-acid transaminase: aspC_2 (44547418_01174).

[Cysteine biosynthesis, serine => cysteine (module M00021, complete in this genome)]
1. L-Serine <=> O-Acetyl-L-serine. L-Serine + Acetyl-CoA <=> O-Acetyl-L-serine + CoA (R00586, EC 2.3.1.30). Catalysed by serine O-acetyltransferase: cysE (44547418_00150).
2. O-Acetyl-L-serine + Hydrogen sulfide <=> L-Cysteine. O-Acetyl-L-serine + Hydrogen sulfide <=> L-Cysteine + Acetate (R00897, EC 2.5.1.47). Catalysed by cysteine synthase: cysK (44547418_01680).

[Heme biosynthesis, plants and bacteria, glutamate => heme (module M00121, partly present)]
1. L-Glutamate <=> L-Glutamyl-tRNA(Glu). tRNA(Glu) + L-Glutamate + ATP <=> L-Glutamyl-tRNA(Glu) + Diphosphate + AMP (R05578, EC 6.1.1.17). Catalysed by glutamyl-tRNA synthetase: gltX_2 (44547418_01192).
2. L-Glutamyl-tRNA(Glu) <=> (S)-4-Amino-5-oxopentanoate. L-Glutamyl-tRNA(Glu) + NADPH + H+ <=> (S)-4-Amino-5-oxopentanoate + tRNA(Glu) + NADP+ (R04109, EC 1.2.1.70). Catalysed by glutamyl-tRNA reductase: hemA (44547418_01503).
3. (S)-4-Amino-5-oxopentanoate <=> 5-Aminolevulinate. 5-Aminolevulinate <=> (S)-4-Amino-5-oxopentanoate (R02272, EC 5.4.3.8). Catalysed by glutamate-1-semialdehyde 2,1-aminomutase: hemL2 (44547418_01499).
4. 5-Aminolevulinate <=> Porphobilinogen. 2 5-Aminolevulinate <=> Porphobilinogen + 2 H2O (R00036, EC 4.2.1.24). Catalysed by porphobilinogen synthase: hemB (44547418_01500).
5. Porphobilinogen <=> Hydroxymethylbilane. 4 Porphobilinogen + H2O <=> Hydroxymethylbilane + 4 Ammonia (R00084, EC 2.5.1.61). Catalysed by hydroxymethylbilane synthase: hemC (44547418_01502).
6. Hydroxymethylbilane <=> Uroporphyrinogen III. Hydroxymethylbilane <=> Uroporphyrinogen III + H2O (R03165, EC 4.2.1.75). Catalysed by uroporphyrinogen III methyltransferase / synthase: cysG_1 (44547418_01501).
7. Uroporphyrinogen III <=> Coproporphyrinogen III. Uroporphyrinogen III <=> Coproporphyrinogen III + 4 CO2 (R03197, EC 4.1.1.37). Catalysed by uroporphyrinogen decarboxylase: hemE (44547418_00237).
8. Coproporphyrinogen III <=> Protoporphyrinogen IX. Reaction R03220 or R06895. No gene is listed for this step.
9. Protoporphyrinogen IX <=> Protoporphyrin. Protoporphyrinogen IX + 3 Oxygen <=> Protoporphyrin + 3 Hydrogen peroxide (R03222, EC 1.3.3.4). Catalysed by protoporphyrinogen/coproporphyrinogen III oxidase: hemY (44547418_00239).
10. Protoporphyrin <=> Heme. Protoporphyrin + Fe2+ <=> Heme + 2 H+ (R00310, EC 4.98.1.1). Catalysed by protoporphyrin/coproporphyrin ferrochelatase: hemH (44547418_00238).

[C5 isoprenoid biosynthesis, non-mevalonate pathway (module M00096, partly present)]
1. D-Glyceraldehyde 3-phosphate + Pyruvate <=> 1-Deoxy-D-xylulose 5-phosphate. Pyruvate + D-Glyceraldehyde 3-phosphate <=> 1-Deoxy-D-xylulose 5-phosphate + CO2 (R05636, EC 2.2.1.7). Catalysed by 1-deoxy-D-xylulose-5-phosphate synthase: dxs_1 (44547418_00074), dxs_2 (44547418_00364).
2. 1-Deoxy-D-xylulose 5-phosphate <=> 2-C-Methyl-D-erythritol 4-phosphate. 2-C-Methyl-D-erythritol 4-phosphate + NADP+ <=> 1-Deoxy-D-xylulose 5-phosphate + NADPH + H+ (R05688, EC 1.1.1.267). Catalysed by 1-deoxy-D-xylulose-5-phosphate reductoisomerase: dxr (44547418_00879).
3. 2-C-Methyl-D-erythritol 4-phosphate <=> 4-(Cytidine 5'-diphospho)-2-C-methyl-D-erythritol. 2-C-Methyl-D-erythritol 4-phosphate + CTP <=> 4-(Cytidine 5'-diphospho)-2-C-methyl-D-erythritol + Diphosphate (R05633, EC 2.7.7.60). Catalysed by 2-C-methyl-D-erythritol 4-phosphate cytidylyltransferase / 2-C-methyl-D-erythritol 2,4-cyclodiphosphate synthase: ispDF (44547418_01030).
4. 4-(Cytidine 5'-diphospho)-2-C-methyl-D-erythritol <=> 2-Phospho-4-(cytidine 5'-diphospho)-2-C-methyl-D-erythritol. 4-(Cytidine 5'-diphospho)-2-C-methyl-D-erythritol + ATP <=> 2-Phospho-4-(cytidine 5'-diphospho)-2-C-methyl-D-erythritol + ADP (R05634, EC 2.7.1.148). Catalysed by 4-diphosphocytidyl-2-C-methyl-D-erythritol kinase: ispE (44547418_01648).
5. 2-Phospho-4-(cytidine 5'-diphospho)-2-C-methyl-D-erythritol <=> 2-C-Methyl-D-erythritol 2,4-cyclodiphosphate. 2-Phospho-4-(cytidine 5'-diphospho)-2-C-methyl-D-erythritol <=> 2-C-Methyl-D-erythritol 2,4-cyclodiphosphate + CMP (R05637, EC 4.6.1.12). Catalysed by 2-C-methyl-D-erythritol 4-phosphate cytidylyltransferase / 2-C-methyl-D-erythritol 2,4-cyclodiphosphate synthase: ispDF.
6. 2-C-Methyl-D-erythritol 2,4-cyclodiphosphate <=> 1-Hydroxy-2-methyl-2-butenyl 4-diphosphate. 2-C-Methyl-D-erythritol 2,4-cyclodiphosphate + 2 Reduced ferredoxin <=> 1-Hydroxy-2-methyl-2-butenyl 4-diphosphate + H2O + 2 Oxidized ferredoxin (R08689, EC 1.17.7.1). Catalysed by (E)-4-hydroxy-3-methylbut-2-enyl-diphosphate synthase: ispG (44547418_00881). Alternatively: 1-Hydroxy-2-methyl-2-butenyl 4-diphosphate + H2O + Oxidized flavodoxin <=> 2-C-Methyl-D-erythritol 2,4-cyclodiphosphate + Reduced flavodoxin (R10859, EC 1.17.7.3). Catalysed by (E)-4-hydroxy-3-methylbut-2-enyl-diphosphate synthase: ispG.
7. 1-Hydroxy-2-methyl-2-butenyl 4-diphosphate <=> Isopentenyl diphosphate. 1-Hydroxy-2-methyl-2-butenyl 4-diphosphate + 2 Reduced ferredoxin + 2 H+ <=> Isopentenyl diphosphate + 2 Oxidized ferredoxin + H2O (R05884, EC 1.17.7.4). Catalysed by 4-hydroxy-3-methylbut-2-en-1-yl diphosphate reductase: ispH (44547418_00846).
8. Isopentenyl diphosphate <=> Dimethylallyl diphosphate. Reaction R01123. No gene is listed for this step.

[Siroheme biosynthesis, glutamyl-tRNA => siroheme (module M00846, partly present)]
1. L-Glutamyl-tRNA(Glu) <=> (S)-4-Amino-5-oxopentanoate. Reaction R04109 (hemA), as in step 2 of module M00121.
2. (S)-4-Amino-5-oxopentanoate <=> 5-Aminolevulinate. Reaction R02272 (hemL2), as in step 3 of module M00121.
3. 5-Aminolevulinate <=> Porphobilinogen. Reaction R00036 (hemB), as in step 4 of module M00121.
4. Porphobilinogen <=> Hydroxymethylbilane. Reaction R00084 (hemC), as in step 5 of module M00121.
5. Hydroxymethylbilane <=> Uroporphyrinogen III. Reaction R03165 (cysG_1), as in step 6 of module M00121.
6. Uroporphyrinogen III <=> Precorrin 2. 2 S-Adenosyl-L-methionine + Uroporphyrinogen III <=> 2 S-Adenosyl-L-homocysteine + Precorrin 2 (R03194, EC 2.1.1.107). Catalysed by uroporphyrinogen III methyltransferase / synthase: cysG_1.
7. Precorrin 2 <=> Sirohydrochlorin. Precorrin 2 + NAD+ <=> Sirohydrochlorin + NADH + H+ (R03947, EC 1.3.1.76). Catalysed by precorrin-2 dehydrogenase: cysG_2 (44547418_01504).
8. Sirohydrochlorin <=> Siroheme. Reaction R02864. No gene is listed for this step.

[Shikimate pathway, phosphoenolpyruvate + erythrose-4P => chorismate (module M00022, partly present)]
1. Phosphoenolpyruvate + D-Erythrose 4-phosphate <=> 2-Dehydro-3-deoxy-D-arabino-heptonate 7-phosphate. Phosphoenolpyruvate + D-Erythrose 4-phosphate + H2O <=> 2-Dehydro-3-deoxy-D-arabino-heptonate 7-phosphate + Orthophosphate (R01826, EC 2.5.1.54). Catalysed by 3-deoxy-7-phosphoheptulonate synthase: aroF (44547418_01709).
2. 2-Dehydro-3-deoxy-D-arabino-heptonate 7-phosphate <=> 3-Dehydroquinate. 2-Dehydro-3-deoxy-D-arabino-heptonate 7-phosphate <=> 3-Dehydroquinate + Orthophosphate (R03083, EC 4.2.3.4). Catalysed by 3-dehydroquinate synthase: aroB (44547418_01710).
3. 3-Dehydroquinate <=> 3-Dehydroshikimate. 3-Dehydroquinate <=> 3-Dehydroshikimate + H2O (R03084, EC 4.2.1.10). Catalysed by 3-dehydroquinate dehydratase I: aroD (44547418_01715).
4. 3-Dehydroshikimate <=> Shikimate. Reaction R02413. No gene is listed for this step.
5. Shikimate <=> Shikimate 3-phosphate. ATP + Shikimate <=> ADP + Shikimate 3-phosphate (R02412, EC 2.7.1.71). Catalysed by shikimate kinase: aroK_1 (44547418_00801), aroK_2 (44547418_01089).
6. Shikimate 3-phosphate <=> 5-O-(1-Carboxyvinyl)-3-phosphoshikimate. Phosphoenolpyruvate + Shikimate 3-phosphate <=> Orthophosphate + 5-O-(1-Carboxyvinyl)-3-phosphoshikimate (R03460, EC 2.5.1.19). Catalysed by 3-phosphoshikimate 1-carboxyvinyltransferase: aroA (44547418_01711).
7. 5-O-(1-Carboxyvinyl)-3-phosphoshikimate <=> Chorismate. 5-O-(1-Carboxyvinyl)-3-phosphoshikimate <=> Chorismate + Orthophosphate (R01714, EC 4.2.3.5). Catalysed by chorismate synthase: aroC (44547418_01712).

[Ornithine-ammonia cycle (module M00978, partly present)]
1. Ammonia <=> L-Glutamine. ATP + L-Glutamate + Ammonia <=> ADP + Orthophosphate + L-Glutamine (R00253, EC 6.3.1.2). Catalysed by glutamine synthetase: glnA (44547418_00906).
2. L-Glutamine <=> Carbamoyl phosphate. 2 ATP + L-Glutamine + HCO3- + H2O <=> 2 ADP + Orthophosphate + L-Glutamate + Carbamoyl phosphate (R00575, EC 6.3.5.5). Catalysed by carbamoyl-phosphate synthase large subunit: carB (44547418_00587); carbamoyl-phosphate synthase small subunit: carA (44547418_00586).
3. Carbamoyl phosphate <=> L-Citrulline. Carbamoyl phosphate + L-Ornithine <=> Orthophosphate + L-Citrulline (R01398, EC 2.1.3.3). Catalysed by ornithine carbamoyltransferase: argF (44547418_01389).
4. L-Citrulline <=> N-(L-Arginino)succinate. ATP + L-Citrulline + L-Aspartate <=> AMP + Diphosphate + N-(L-Arginino)succinate (R01954, EC 6.3.4.5). Catalysed by argininosuccinate synthase: argG (44547418_01667).
5. N-(L-Arginino)succinate <=> L-Arginine. N-(L-Arginino)succinate <=> Fumarate + L-Arginine (R01086, EC 4.3.2.1). Catalysed by argininosuccinate lyase: argH (44547418_01666).
6. L-Arginine <=> CO2 + Ammonia. Reaction R13308. No gene is listed for this step.

[C10-C20 isoprenoid biosynthesis, bacteria (module M00364, partly present)]
1. Dimethylallyl diphosphate + Isopentenyl diphosphate <=> Geranyl diphosphate. Dimethylallyl diphosphate + Isopentenyl diphosphate <=> Diphosphate + Geranyl diphosphate (R01658, EC 2.5.1.1). Catalysed by geranylgeranyl diphosphate synthase, type II: 44547418_00938.
2. Geranyl diphosphate + Isopentenyl diphosphate <=> trans,trans-Farnesyl diphosphate. Geranyl diphosphate + Isopentenyl diphosphate <=> Diphosphate + trans,trans-Farnesyl diphosphate (R02003, EC 2.5.1.10). Catalysed by geranylgeranyl diphosphate synthase, type II: 44547418_00938.
3. trans,trans-Farnesyl diphosphate + Isopentenyl diphosphate <=> Geranylgeranyl diphosphate. trans,trans-Farnesyl diphosphate + Isopentenyl diphosphate <=> Diphosphate + Geranylgeranyl diphosphate (R02061, EC 2.5.1.29). Catalysed by geranylgeranyl diphosphate synthase, type II: 44547418_00938.

[Pantothenate biosynthesis, valine/L-aspartate => pantothenate (module M00119, partly present)]
1. L-Valine <=> 3-Methyl-2-oxobutanoic acid. Reaction R01214 (ilvE), as in step 5 of module M00019.
2. 3-Methyl-2-oxobutanoic acid <=> 2-Dehydropantoate. Reaction R01226. No gene is listed for this step.
3. 2-Dehydropantoate <=> (R)-Pantoate. Reaction R02472. No gene is listed for this step.
4. New starting compound: L-Aspartate <=> beta-Alanine. L-Aspartate <=> beta-Alanine + CO2 (R00489, EC 4.1.1.11). Catalysed by aspartate 1-decarboxylase: panD (44547418_00949).
